Vitamin A metabolism in Homo sapiens
Subsystem of ecModel_batch (SysBioChalmers/EnzymeConstrained_humanModels), a genome-scale metabolic model of Homo sapiens. It holds 7 reactions and 3 genes.

reaction | equation | compartment | EC | gene rule | PMID
LRAT1: Lecithin Retinol Acyltransferase (11-Cis) | 11-cis-retinol + PC-LD pool → 2-lysolecithin pool + retinyl-ester | cytosol | 1.14.14.1 | - | -
RE1905C: RE1905 | 11-cis-retinal + H+ + NADPH + O2 → 4-OH-9-cis-retinal + H2O + NADP+ | cytosol | 2.5.1.18 | - | -
arm_RDH2a: Retinol Dehydrogenase (9-Cis, NADPH) (arm) | 9-cis-retinol + NADP+ → pmet_RDH2a | cytosol | - | RDH11 or RDH13 or RDH14 | -
RDH2aNo1: Retinol Dehydrogenase (9-Cis, NADPH) (No1) | 0.15432 prot_Q8TC12 [extracellular] + pmet_RDH2a [cytosol] → 9-cis-retinal [cytosol] + H+ [cytosol] + NADPH [cytosol] | several | - | RDH11 | -
RE1906C: RE1906 | 9-cis-retinal + H+ + NADPH + O2 → 4-OH-retinal + H2O + NADP+ | cytosol | 2.5.1.18 | - | -
RDH2aNo2: Retinol Dehydrogenase (9-Cis, NADPH) (No2) | 1.1067e-06 prot_Q8NBN7 [extracellular] + pmet_RDH2a [cytosol] → 9-cis-retinal [cytosol] + H+ [cytosol] + NADPH [cytosol] | several | - | RDH13 | -
RDH2aNo3: Retinol Dehydrogenase (9-Cis, NADPH) (No3) | 1.1067e-06 prot_Q9HBH5 [extracellular] + pmet_RDH2a [cytosol] → 9-cis-retinal [cytosol] + H+ [cytosol] + NADPH [cytosol] | several | - | RDH14 | -

Genes: RDH11, RDH13, RDH14